MetaCyc:UDP-alpha-D-glucose biosynthesis in an organism or community that the file does not name
Subsystem of Model Exported from COBRA Toolbox (emilpaulitz/PCM), a genome-scale metabolic model of an organism or community that the file does not name. It holds 6 reactions and 2 genes.

1. Phosphoglucomutase, EC 5.4.2.2
   beta-D-glucose 6-phosphate + 0.0395638 prot_G01506 => Glucose 1-phosphate  (chloroplast)
   Genes: ATIshikawa_5G50500

2. Phosphoglucomutase (reversible), EC 5.4.2.2
   Glucose 1-phosphate + 0.11664 prot_G01506 => beta-D-glucose 6-phosphate  (chloroplast)
   Genes: ATIshikawa_5G50500

3. alpha-D-glucose 1,6-phosphomutase, EC 5.4.2.2
   2 H+, proton + Glucose 1-phosphate + 0.11664 prot_G01506 => D-Glucose 6-phosphate  (chloroplast)
   Genes: ATIshikawa_5G50500

4. alpha-D-glucose 1,6-phosphomutase (reversible), EC 5.4.2.2
   D-Glucose 6-phosphate + 0.0395638 prot_G01506 => 2 H+, proton + Glucose 1-phosphate  (chloroplast)
   Genes: ATIshikawa_5G50500

5. UDPG pyrophosphorylase, EC 2.7.7.9
   Uridine triphosphate + H+, proton + Glucose 1-phosphate + 0.0365105 prot_G00700 => Diphosphate, Pyrophosphate + UDP-Glucose  (chloroplast)
   Genes: ATIshikawa_3G51210

6. UDPG pyrophosphorylase (reversible), EC 2.7.7.9
   Diphosphate, Pyrophosphate + UDP-Glucose + 0.0365105 prot_G00700 => Uridine triphosphate + H+, proton + Glucose 1-phosphate  (chloroplast)
   Genes: ATIshikawa_3G51210

Genes: ATIshikawa_5G50500, ATIshikawa_3G51210